Mycolic acid biosynthesis - Salmonella enterica subsp. enterica serovar Gallinarum/pullorum CDC1983-67
KEGG pathway sega00074
Organism: Salmonella enterica subsp. enterica serovar Gallinarum/pullorum CDC1983-67 (Prokaryotes > Bacteria > Enterobacteria > Salmonella)
The steps and any description are KEGG's general ones. This genome's genes are matched to them by orthology.
Class: Metabolism > Lipid metabolism

Mycolic acids are alpha-alkyl, beta-hydroxy long-chain fatty acids, which are essential components of the cell walls of mycobacteria and related bacteria such as Nocardia and Rhodococcus. The structures of mycolic acids are composed of a meromycolic chain and an alpha-branch. Functional groups and carbon chain lengths vary depending on the genus, species and strain levels of bacteria. Corynebacteria also synthesize mycolic acids, called corynomycolic acids, which are shorter and less modified than mycobacterial mycolic acids. In mycobacteria, the biosynthetic pathway starts with de novo synthesis and elongation of fatty acids by FAS I and FAS II, respectively. FAS II products undergo further elongation, desaturation and modification to produce meromycolic acids, while carboxylation of very-long-chain acyl-CoA further elongated by FAS I yields carboxyacyl-CoA (alpha-branch). Mycolic beta-ketoester formed by condensation of the activated meromycolic chain and the carboxylated acyl chain, upon reduction, leads to the mature mycolate, TMM (trehalose monomycolate). Mycolyltransferase (Ag85) then catalyzes the transfer of a mycolate from TMM to the cell wall arabinogalactan and to other TMMs to form mAGP and TDM (trehalose dimycolate), respectively.

## Reactions
Malonyl-CoA + Acyl-carrier protein => Malonyl-[acyl-carrier protein]. Malonyl-CoA + Acyl-carrier protein <=> CoA + Malonyl-[acyl-carrier protein] (R01626, EC 2.3.1.39). Catalysed by [acyl-carrier-protein] S-malonyltransferase: fabD (SPUCDC_0995).
Apo-[acyl-carrier protein] => Acyl-carrier protein. CoA + Apo-[acyl-carrier protein] <=> Adenosine 3',5'-bisphosphate + Acyl-carrier protein (R01625, EC 2.7.8.7). Catalysed by holo-[acyl-carrier protein] synthase: acpS (SPUCDC_0296); enterobactin synthetase component D / holo-[acyl-carrier protein] synthase: entD (SPUCDC_2369).

## Other genes on the map
iacP (SPUCDC_2864): putative acyl carrier protein [K02078]
acpP (SPUCDC_0997): Acyl carrier protein [K02078]
